AGORA2 Ruminococcaceae nov ERR1022299: Starch and sucrose metabolism
Organism: Ruminococcaceae nov ERR1022299
20 reactions and 12 genes.

- cellobiose + H2O => 2 D-glucose in the cytosol. 1,4-beta-D-Glucan glucohydrolase (EC 3.2.1.21), encoded by ERR1022299.contigs.RAST.CDS.2389 or ERR1022299.contigs.RAST.CDS.286.
- H2O + alpha-Methyl-D-glucoside <=> D-glucose + methanol in the cytosol. beta-glucosidase (methyl-alpha-D-glucoside) (EC 3.2.1.21), encoded by ERR1022299.contigs.RAST.CDS.2389 or ERR1022299.contigs.RAST.CDS.286.
- H2O + beta-Methylglucoside <=> D-glucose + methanol in the cytosol. beta-glucosidase (EC 3.2.1.21), encoded by ERR1022299.contigs.RAST.CDS.286 or ERR1022299.contigs.RAST.CDS.2389.
- Dextrin + 5 H2O => 6 D-glucose in the cytosol. Maltodextrin glucosidase (dextrin) (EC 3.2.1.20), encoded by ERR1022299.contigs.RAST.CDS.418.
- H2O + Sucrose 6-phosphate => D-Fructose + D-Glucose 6-phosphate in the cytosol. beta-fructofuranosidase (EC 3.2.1.26), encoded by ERR1022299.contigs.RAST.CDS.622.
- ADP alpha-D-glucoside(2-) => ADP + Glycogen + H+ in the cytosol. glycogen synthase (ADPGlc) (EC 2.4.1.21), encoded by ERR1022299.contigs.RAST.CDS.743.
- Glycogen + phosphate => D-Glucose 1-phosphate in the cytosol. glycogen phosphorylase, encoded by ERR1022299.contigs.RAST.CDS.745 or ERR1022299.contigs.RAST.CDS.2364.
- CTP + D-Glucose 1-phosphate + H+ <=> CDPglucose + Diphosphate in the cytosol. Glucose-1-phosphate cytidylyltransferase (EC 2.7.7.33), encoded by ERR1022299.contigs.RAST.CDS.612.
- H2O + Isomaltose, Brachiose => 2 D-glucose in the cytosol. Isomaltose 6-alpha-D-glucanohydrolase (EC 3.2.1.10), encoded by ERR1022299.contigs.RAST.CDS.418.
- Maltose + maltotriose => D-glucose + Maltotetraose in the cytosol. Amylomaltase (maltotriose) (EC 2.4.1.25), encoded by ERR1022299.contigs.RAST.CDS.2365.
- Maltose + Maltotetraose => D-glucose + maltopentaose in the cytosol. Amylomaltase (maltotetraose) (EC 2.4.1.25), encoded by ERR1022299.contigs.RAST.CDS.2365.
- Maltose + maltopentaose => D-glucose + Maltohexaose in the cytosol. Amylomaltase (maltopentaose) (EC 2.4.1.25), encoded by ERR1022299.contigs.RAST.CDS.2365.
- Maltose + Maltohexaose => D-glucose + maltoheptaose in the cytosol. Amylomaltase (maltohexaose) (EC 2.4.1.25), encoded by ERR1022299.contigs.RAST.CDS.2365.
- H2O + maltoheptaose => D-glucose + Maltohexaose in the cytosol. Maltodextrin glucosidase (maltoheptaose) (EC 3.2.1.1), encoded by ERR1022299.contigs.RAST.CDS.418.
- H2O + Maltohexaose => D-glucose + maltopentaose in the cytosol. Maltodextrin glucosidase (maltohexaose) (EC 3.2.1.1), encoded by ERR1022299.contigs.RAST.CDS.418.
- H2O + maltopentaose => D-glucose + Maltotetraose in the cytosol. Maltodextrin glucosidase (maltopentaose) (EC 3.2.1.1), encoded by ERR1022299.contigs.RAST.CDS.418.
- H2O + Maltotetraose => D-glucose + maltotriose in the cytosol. Maltodextrin glucosidase (maltotetraose) (EC 3.2.1.1), encoded by ERR1022299.contigs.RAST.CDS.418.
- H2O + maltotriose => D-glucose + Maltose in the cytosol. Maltodextrin Glucosidase (Maltotriose) (EC 3.2.1.20), encoded by ERR1022299.contigs.RAST.CDS.418.
- H2O + Maltose => 2 D-glucose in the cytosol. Alpha-Glucosidase (EC 3.2.1.20), encoded by ERR1022299.contigs.RAST.CDS.418 or (ERR1022299.contigs.RAST.CDS.210 or ERR1022299.contigs.RAST.CDS.1383).
- Acetyl-CoA + Maltose <=> Acetyl-maltose + CoA in the cytosol. maltose O-acetyltransferase (EC 2.3.1.79), encoded by ERR1022299.contigs.RAST.CDS.1227.